One subsystem of Path2Models BMID000000141281, a genome-scale metabolic model of Lactococcus garvieae (strain ATCC 49156 / DSM 6783 / NCIMB 13208 / YT-3): 6 reactions and 6 genes.
The model assigns no subsystems; reactions are grouped by the KEGG pathway of their KEGG reaction, so a group may be only a fragment of its pathway. Arrows are two-way because the pipeline did not curate directions.

reaction | equation | compartment | EC | gene rule | PMID
Hydrogen selenide:NADP+ oxidoreductase | 2 H(+) + 3 H2O + 3 NADP(+) + hydrogen selenide <=> 5 H(+) + selenous acid + 3 NADPH | intracellular | 1.8.1.2, 1.8.1.9 | LCGT_0584 or LCGT_0727 | -
Selenomethionine:tRNAMet ligase (AMP-forming) | diphosphate(3-) + AMP + Sem-tRNA(Met) <=> L-selenomethionine + ATP + tRNA(Met) | intracellular | 6.1.1.10 | LCGT_0527 | -
L-selenocysteine selenide-lyase (L-alanine-forming) | H(+) + L-alanine zwitterion + an oxidized electron acceptor + hydrogen selenide <=> AH2 + L-selenocysteine zwitterion | intracellular | 4.4.1.16 | LCGT_0397 | -
Se-methyl-L-selenocysteine methaneselenol-lyase (deaminating; pyruvate-forming) | H2O + Se-methyl-L-selenocysteine zwitterion <=> NH4(+) + pyruvate + methylselenol | intracellular | 4.4.1.16 | LCGT_0397 | -
methaneselenol:NADP+ oxidoreductase | 2 H2O + 2 NADP(+) + methylselenol <=> 2 H(+) + Methylselenic acid + 2 NADPH | intracellular | 1.8.1.9 | LCGT_0584 or LCGT_0727 | -
Selenocystathionine L-homocysteine-lyase (deaminating) | 2 H(+) + NH4(+) + pyruvate + selenohomocysteine <=> 2 H(+) + L-selenocystathionine + H2O | intracellular | 4.4.1.8 | LCGT_0604 or LCGT_0984 | -

Subsystem: Selenocompound metabolism